One subsystem of bin_29_2_acIII (celawson87/reverseEcology), a genome-scale metabolic model of an organism or community that the file does not name: 3 reactions and 2 genes.
The model file names no subsystems; reactions are grouped by the subsystem or pathway that their identifiers have in BiGG, VMH, KEGG or MetaCyc, so a group may be only a fragment of its pathway.

- 5-10-Methylenetetrahydrofolate + NADP ⇌ NADPH + 5-10-Methenyltetrahydrofolate in the cytosol. 5,10-methylenetetrahydrofolate:NADP+ oxidoreductase (EC 1.5.1.5), encoded by bin_29_2_acIII_CDS_2729 and bin_29_2_acIII_CDS_2729.
- H2O + 5-10-Methenyltetrahydrofolate ⇌ H+ + 10-Formyltetrahydrofolate in the cytosol. 5,10-Methenyltetrahydrofolate 5-hydrolase(decyclizing) (EC 3.5.4.9), encoded by bin_29_2_acIII_CDS_2729 and bin_29_2_acIII_CDS_2729.
- ATP + 5-Formyltetrahydrofolate → 5-10-Methenyltetrahydrofolate + ADP + Phosphate in the cytosol. 5-Formyltetrahydrofolate cyclo-ligase (ADP-forming) (EC 6.3.3.2), encoded by bin_29_2_acIII_CDS_2589.

Genes: bin_29_2_acIII_CDS_2729, bin_29_2_acIII_CDS_2589

Subsystem: One carbon pool by folate